124 (SBRG/bigg_models): Nitrogen Metabolism
Organism: an organism or community that the file does not name
9 reactions and 14 genes.

1. Allantoinase (ALLTN), EC 3.5.2.5
   H2O + Allantoin -> H+ + Allantoate  (cytosol)
   Genes: ECABU_c05910

2. NADH:flavorubredoxin oxidoreductase (NHFRBO), EC 1.7.1.14
   2 Nitric oxide + NADH + H+ -> H2O + NAD+ + Nitrous oxide  (cytosol)
   Genes: ECABU_c29800 and ECABU_c29810

3. Nitrate reductase (Ubiquinol-8) (NO3R1bpp)
   Nitrate [periplasm] + Ubiquinol-8 [cytosol] -> H2O [periplasm] + Ubiquinone-8 [cytosol] + Nitrite [periplasm]
   Genes: (ECABU_c25370 and ECABU_c25400) and ECABU_c25360 and ECABU_c25390 and ECABU_c25380

4. Nitrite Reductase (Ubiquinole-8, periplasm) (NTRIR3pp)
   Nitrite [periplasm] + 2 H+ [periplasm] + 3 Ubiquinol-8 [cytosol] -> 2 H2O [periplasm] + Ammonium [periplasm] + 3 Ubiquinone-8 [cytosol]
   Genes: ECABU_c46150 and ECABU_c46160 and ECABU_c46170 and ECABU_c46180

5. Nitrite Reductase (Menaquinole-8, periplasm) (NTRIR4pp)
   3 Menaquinol 8 [cytosol] + Nitrite [periplasm] + 2 H+ [periplasm] -> 2 H2O [periplasm] + 3 Menaquinone 8 [cytosol] + Ammonium [periplasm]
   Genes: ECABU_c46150 and ECABU_c46160 and ECABU_c46170 and ECABU_c46180

6. Nitrate reductase (Menaquinol-8) (periplasm) (NO3R2bpp), EC 1.7.99.4
   Menaquinol 8 [cytosol] + Nitrate [periplasm] -> Nitrite [periplasm] + Menaquinone 8 [cytosol] + H2O [periplasm]
   Genes: (ECABU_c25370 and ECABU_c25400) and ECABU_c25360

7. Nitric oxide dioxygenase (NODOx), EC 1.14.12.17
   2 O2 + 2 Nitric oxide + NADH -> NAD+ + H+ + 2 Nitrate  (cytosol)
   Genes: ECABU_c28530

8. Nitric oxide dioxygenase (NODOy), EC 1.14.12.17
   2 O2 + NADPH + 2 Nitric oxide -> NADP+ + 2 Nitrate + H+  (cytosol)
   Genes: ECABU_c28530

9. Ureidoglycolate hydrolase (UGLYCH), EC 3.5.1.116, 3.5.3.19
   (-)-Ureidoglycolate + 2 H+ + H2O -> Glyoxylate + CO2 + 2 Ammonium  (cytosol)
   Genes: ECABU_c05850